One subsystem of bin35.mdl (vicru93/Community-scale-metabolic-modelling-in-AD), a genome-scale metabolic model of an organism or community that the file does not name: 12 reactions and 31 genes.
The model file names no subsystems; reactions are grouped by the subsystem or pathway that their identifiers have in BiGG, VMH, KEGG or MetaCyc, so a group may be only a fragment of its pathway.

- Succinate [extracellular space] + H+ [extracellular space] <=> Succinate [cytosol] + H+ [cytosol]. Transport of succinate, extracellular (EC 2.A.56.-.-), encoded by bin35_IDBA_re-assembly_contigs.fa_assembly.RAST.CDS.1741_mRNA and bin35_IDBA_re-assembly_contigs.fa_assembly.RAST.CDS.1741.
- H+ [extracellular space] + K+ [extracellular space] <=> H+ [cytosol] + K+ [cytosol]. potassium irreversible transport via proton symporter (EC 2.A.37.-.-), encoded by (bin35_IDBA_re-assembly_contigs.fa_assembly.RAST.CDS.2785 and bin35_IDBA_re-assembly_contigs.fa_assembly.RAST.CDS.2785_mRNA) or (bin35_IDBA_re-assembly_contigs.fa_assembly.RAST.CDS.1122_mRNA and bin35_IDBA_re-assembly_contigs.fa_assembly.RAST.CDS.1122 and bin35_IDBA_re-assembly_contigs.fa_assembly.RAST.CDS.1119 and bin35_IDBA_re-assembly_contigs.fa_assembly.RAST.CDS.1119_mRNA) or (bin35_IDBA_re-assembly_contigs.fa_assembly.RAST.CDS.1120_mRNA and bin35_IDBA_re-assembly_contigs.fa_assembly.RAST.CDS.1123_mRNA and bin35_IDBA_re-assembly_contigs.fa_assembly.RAST.CDS.1120 and bin35_IDBA_re-assembly_contigs.fa_assembly.RAST.CDS.1123).
- L-Aspartate [extracellular space] + H+ [extracellular space] <=> L-Aspartate [cytosol] + H+ [cytosol]. Aspartate-H+ symport, encoded by bin35_IDBA_re-assembly_contigs.fa_assembly.RAST.CDS.1466.
- H+ [cytosol] + Na+ [extracellular space] <=> H+ [extracellular space] + Na+ [cytosol]. Proton sodium antiport, encoded by (bin35_IDBA_re-assembly_contigs.fa_assembly.RAST.CDS.3495 and bin35_IDBA_re-assembly_contigs.fa_assembly.RAST.CDS.3495_mRNA) or (bin35_IDBA_re-assembly_contigs.fa_assembly.RAST.CDS.169 and bin35_IDBA_re-assembly_contigs.fa_assembly.RAST.CDS.169_mRNA).
- H2O [cytosol] + ATP [cytosol] + Co2+ [extracellular space] => ADP [cytosol] + Phosphate [cytosol] + H+ [cytosol] + Co2+ [cytosol]. Cobalt-ABC transport, encoded by bin35_IDBA_re-assembly_contigs.fa_assembly.RAST.CDS.2964 and bin35_IDBA_re-assembly_contigs.fa_assembly.RAST.CDS.2966_mRNA and bin35_IDBA_re-assembly_contigs.fa_assembly.RAST.CDS.2964_mRNA and bin35_IDBA_re-assembly_contigs.fa_assembly.RAST.CDS.2965 and bin35_IDBA_re-assembly_contigs.fa_assembly.RAST.CDS.2967_mRNA and bin35_IDBA_re-assembly_contigs.fa_assembly.RAST.CDS.2967 and bin35_IDBA_re-assembly_contigs.fa_assembly.RAST.CDS.2965_mRNA and bin35_IDBA_re-assembly_contigs.fa_assembly.RAST.CDS.2966.
- L-Glutamate [extracellular space] + H+ [extracellular space] <=> L-Glutamate [cytosol] + H+ [cytosol]. GLUt2, encoded by bin35_IDBA_re-assembly_contigs.fa_assembly.RAST.CDS.1466.
- Fe2+ [cytosol] <=> Fe2+ [extracellular space]. iron (II) transport via diffusion (extracellular to periplasm), encoded by bin35_IDBA_re-assembly_contigs.fa_assembly.RAST.CDS.1187 and bin35_IDBA_re-assembly_contigs.fa_assembly.RAST.CDS.2542_mRNA and bin35_IDBA_re-assembly_contigs.fa_assembly.RAST.CDS.2542 and bin35_IDBA_re-assembly_contigs.fa_assembly.RAST.CDS.1187_mRNA and bin35_IDBA_re-assembly_contigs.fa_assembly.RAST.CDS.459_mRNA and bin35_IDBA_re-assembly_contigs.fa_assembly.RAST.CDS.459.
- H2O [extracellular space] <=> H2O [cytosol]. H2Ot5, no gene assigned.
- N2 [extracellular space] => N2 [cytosol]. Nitrogen exchange, diffusion, no gene assigned.
- Methanol [extracellular space] <=> Methanol [cytosol]. Methanol diffusion, no gene assigned.
- Acetaldehyde [cytosol] <=> Acetaldehyde [extracellular space]. acetaldehyde transport via diffusion (extracellular to periplasm), no gene assigned.
- H2S [cytosol] <=> H2S [extracellular space]. h2s transport (periplasm), no gene assigned.

Genes: bin35_IDBA_re-assembly_contigs.fa_assembly.RAST.CDS.1741_mRNA, bin35_IDBA_re-assembly_contigs.fa_assembly.RAST.CDS.1741, bin35_IDBA_re-assembly_contigs.fa_assembly.RAST.CDS.2785, bin35_IDBA_re-assembly_contigs.fa_assembly.RAST.CDS.2785_mRNA, bin35_IDBA_re-assembly_contigs.fa_assembly.RAST.CDS.1122_mRNA, bin35_IDBA_re-assembly_contigs.fa_assembly.RAST.CDS.1122, bin35_IDBA_re-assembly_contigs.fa_assembly.RAST.CDS.1119, bin35_IDBA_re-assembly_contigs.fa_assembly.RAST.CDS.1119_mRNA, bin35_IDBA_re-assembly_contigs.fa_assembly.RAST.CDS.1120_mRNA, bin35_IDBA_re-assembly_contigs.fa_assembly.RAST.CDS.1123_mRNA, bin35_IDBA_re-assembly_contigs.fa_assembly.RAST.CDS.1120, bin35_IDBA_re-assembly_contigs.fa_assembly.RAST.CDS.1123, bin35_IDBA_re-assembly_contigs.fa_assembly.RAST.CDS.1466, bin35_IDBA_re-assembly_contigs.fa_assembly.RAST.CDS.3495, bin35_IDBA_re-assembly_contigs.fa_assembly.RAST.CDS.3495_mRNA, bin35_IDBA_re-assembly_contigs.fa_assembly.RAST.CDS.169, bin35_IDBA_re-assembly_contigs.fa_assembly.RAST.CDS.169_mRNA, bin35_IDBA_re-assembly_contigs.fa_assembly.RAST.CDS.2964, bin35_IDBA_re-assembly_contigs.fa_assembly.RAST.CDS.2966_mRNA, bin35_IDBA_re-assembly_contigs.fa_assembly.RAST.CDS.2964_mRNA, bin35_IDBA_re-assembly_contigs.fa_assembly.RAST.CDS.2965, bin35_IDBA_re-assembly_contigs.fa_assembly.RAST.CDS.2967_mRNA, bin35_IDBA_re-assembly_contigs.fa_assembly.RAST.CDS.2967, bin35_IDBA_re-assembly_contigs.fa_assembly.RAST.CDS.2965_mRNA, bin35_IDBA_re-assembly_contigs.fa_assembly.RAST.CDS.2966, bin35_IDBA_re-assembly_contigs.fa_assembly.RAST.CDS.1187, bin35_IDBA_re-assembly_contigs.fa_assembly.RAST.CDS.2542_mRNA, bin35_IDBA_re-assembly_contigs.fa_assembly.RAST.CDS.2542, bin35_IDBA_re-assembly_contigs.fa_assembly.RAST.CDS.1187_mRNA, bin35_IDBA_re-assembly_contigs.fa_assembly.RAST.CDS.459_mRNA, bin35_IDBA_re-assembly_contigs.fa_assembly.RAST.CDS.459

Subsystem: Transport, extracellular